# Tryptophan metabolism - Pseudoalteromonas sp. NC201
KEGG pathway psen00380
Organism: Pseudoalteromonas sp. NC201 (Prokaryotes > Bacteria > other Gammaproteobacteria > Pseudoalteromonas)
Genes are placed on KEGG's reference pathway by orthology. The organism may not use every step.
Class: Metabolism > Amino acid metabolism

Reactions:
* 3-Hydroxy-L-kynurenine => 3-Hydroxyanthranilate. 3-Hydroxy-L-kynurenine + H2O <=> 3-Hydroxyanthranilate + L-Alanine (R02668, EC 3.7.1.3). Catalysed by kynureninase: kynU (PNC201_00230).
* 3-Hydroxyanthranilate => Cinnavalininate. 2 3-Hydroxyanthranilate + 4 Oxygen <=> Cinnavalininate + 2 Superoxide + 2 Hydrogen peroxide + 2 H+ (R02670, EC 1.11.1.21, 1.11.1.6). Catalysed by catalase: katA (PNC201_09255); catalase-peroxidase: katG1 (PNC201_20710), katG2 (PNC201_22585).
* Indolepyruvate => Indole-3-acetaldehyde. Indolepyruvate <=> Indole-3-acetaldehyde + CO2 (R01974, EC 4.1.1.74). Catalysed by indolepyruvate decarboxylase: ipdC (PNC201_21925).
* (Indol-3-yl)acetamide => Indole-3-acetate. (Indol-3-yl)acetamide + H2O <=> Indole-3-acetate + Ammonia (R03096, EC 3.5.1.4). Catalysed by amidase: mdlY (PNC201_11410).
* L-Formylkynurenine => Formylanthranilate. L-Formylkynurenine + H2O <=> Formylanthranilate + L-Alanine (R03936, EC 3.7.1.3). Catalysed by kynureninase: kynU.
* L-Kynurenine => Anthranilate. L-Kynurenine + H2O <=> Anthranilate + L-Alanine (R00987, EC 3.7.1.3). Catalysed by kynureninase: kynU.
* 2-Oxoadipate => Glutaryl-CoA. 2-Oxoadipate + CoA + NAD+ <=> Glutaryl-CoA + CO2 + NADH + H+ (R01933, EC 1.2.1.-). Catalysed by dihydrolipoyl dehydrogenase: lpdA (PNC201_03850), pdhD (PNC201_20110); 2-oxoglutarate dehydrogenase E2 component (dihydrolipoamide succinyltransferase): sucB1 (PNC201_08015).
* Crotonoyl-CoA => (S)-3-Hydroxybutanoyl-CoA. (S)-3-Hydroxybutanoyl-CoA <=> Crotonoyl-CoA + H2O (R03026, EC 4.2.1.17). Catalysed by 3-hydroxyacyl-CoA dehydrogenase / enoyl-CoA hydratase / 3-hydroxybutyryl-CoA epimerase: fadJ (PNC201_18055); 3-hydroxyacyl-CoA dehydrogenase / enoyl-CoA hydratase / 3-hydroxybutyryl-CoA epimerase / enoyl-CoA isomerase: fadB (PNC201_00050).
* (S)-3-Hydroxybutanoyl-CoA => Acetoacetyl-CoA. (S)-3-Hydroxybutanoyl-CoA + NAD+ <=> Acetoacetyl-CoA + NADH + H+ (R01975, EC 1.1.1.35). Catalysed by 3-hydroxyacyl-CoA dehydrogenase / enoyl-CoA hydratase / 3-hydroxybutyryl-CoA epimerase: fadJ; 3-hydroxyacyl-CoA dehydrogenase / enoyl-CoA hydratase / 3-hydroxybutyryl-CoA epimerase / enoyl-CoA isomerase: fadB.
* Acetoacetyl-CoA => Acetyl-CoA. 2 Acetyl-CoA <=> CoA + Acetoacetyl-CoA (R00238, EC 2.3.1.9). Catalysed by acetyl-CoA C-acetyltransferase: thlA (PNC201_09565).
